Purine metabolism - Cedecea neteri ND14a
KEGG pathway cen00230
Organism: Cedecea neteri ND14a (Prokaryotes > Bacteria > Enterobacteria > Cedecea)
The steps and any description are KEGG's general ones. This genome's genes are matched to them by orthology.
Class: Metabolism > Nucleotide metabolism

## De novo purine biosynthesis, PRPP + glutamine => IMP (module M00048, complete in this genome)
1. 5-Phospho-alpha-D-ribose 1-diphosphate + L-Glutamine => 5-Phosphoribosylamine. 5-Phosphoribosylamine + Diphosphate + L-Glutamate <=> L-Glutamine + 5-Phospho-alpha-D-ribose 1-diphosphate + H2O (R01072, EC 2.4.2.14). Catalysed by amidophosphoribosyltransferase: LH86_20370.
2. 5-Phosphoribosylamine => 5'-Phosphoribosylglycinamide. ATP + 5-Phosphoribosylamine + Glycine <=> ADP + Orthophosphate + 5'-Phosphoribosylglycinamide (R04144, EC 6.3.4.13). Catalysed by phosphoribosylamine---glycine ligase: LH86_06430.
3. 5'-Phosphoribosylglycinamide => 5'-Phosphoribosyl-N-formylglycinamide. 10-Formyltetrahydrofolate + 5'-Phosphoribosylglycinamide <=> Tetrahydrofolate + 5'-Phosphoribosyl-N-formylglycinamide (R04325, EC 2.1.2.2). Catalysed by phosphoribosylglycinamide formyltransferase 1: purN (LH86_21515). Alternatively: Formate + ATP + 5'-Phosphoribosylglycinamide <=> ADP + Orthophosphate + 5'-Phosphoribosyl-N-formylglycinamide (R06974, EC 6.3.1.21). Catalysed by phosphoribosylglycinamide formyltransferase 2: LH86_18005.
4. 5'-Phosphoribosyl-N-formylglycinamide => 2-(Formamido)-N1-(5'-phosphoribosyl)acetamidine. ATP + 5'-Phosphoribosyl-N-formylglycinamide + L-Glutamine + H2O <=> ADP + Orthophosphate + 2-(Formamido)-N1-(5'-phosphoribosyl)acetamidine + L-Glutamate (R04463, EC 6.3.5.3). Catalysed by phosphoribosylformylglycinamidine synthase: LH86_21885.
5. 2-(Formamido)-N1-(5'-phosphoribosyl)acetamidine => Aminoimidazole ribotide. ATP + 2-(Formamido)-N1-(5'-phosphoribosyl)acetamidine <=> ADP + Orthophosphate + Aminoimidazole ribotide (R04208, EC 6.3.3.1). Catalysed by phosphoribosylformylglycinamidine cyclo-ligase: LH86_21510.
6. Aminoimidazole ribotide => 5-Carboxyamino-1-(5-phospho-D-ribosyl)imidazole. ATP + Aminoimidazole ribotide + HCO3- <=> ADP + Orthophosphate + 5-Carboxyamino-1-(5-phospho-D-ribosyl)imidazole (R07404, EC 6.3.4.18). Catalysed by 5-(carboxyamino)imidazole ribonucleotide synthase: LH86_21100.
7. 5-Carboxyamino-1-(5-phospho-D-ribosyl)imidazole <=> 1-(5-Phospho-D-ribosyl)-5-amino-4-imidazolecarboxylate (R07405, EC 5.4.99.18). Catalysed by 5-(carboxyamino)imidazole ribonucleotide mutase: purE (LH86_21095).
8. 1-(5-Phospho-D-ribosyl)-5-amino-4-imidazolecarboxylate <=> 1-(5'-Phosphoribosyl)-5-amino-4-(N-succinocarboxamide)-imidazole. ATP + 1-(5-Phospho-D-ribosyl)-5-amino-4-imidazolecarboxylate + L-Aspartate <=> ADP + Orthophosphate + 1-(5'-Phosphoribosyl)-5-amino-4-(N-succinocarboxamide)-imidazole (R04591, EC 6.3.2.6). Catalysed by phosphoribosylaminoimidazole-succinocarboxamide synthase: LH86_21005.
9. 1-(5'-Phosphoribosyl)-5-amino-4-(N-succinocarboxamide)-imidazole <=> 1-(5'-Phosphoribosyl)-5-amino-4-imidazolecarboxamide. 1-(5'-Phosphoribosyl)-5-amino-4-(N-succinocarboxamide)-imidazole <=> Fumarate + 1-(5'-Phosphoribosyl)-5-amino-4-imidazolecarboxamide (R04559, EC 4.3.2.2). Catalysed by adenylosuccinate lyase: LH86_13305.
10. 1-(5'-Phosphoribosyl)-5-amino-4-imidazolecarboxamide => 1-(5'-Phosphoribosyl)-5-formamido-4-imidazolecarboxamide. 10-Formyltetrahydrofolate + 1-(5'-Phosphoribosyl)-5-amino-4-imidazolecarboxamide <=> Tetrahydrofolate + 1-(5'-Phosphoribosyl)-5-formamido-4-imidazolecarboxamide (R04560, EC 2.1.2.3). Catalysed by phosphoribosylaminoimidazolecarboxamide formyltransferase / IMP cyclohydrolase: purH (LH86_06435).
11. 1-(5'-Phosphoribosyl)-5-formamido-4-imidazolecarboxamide <=> IMP. IMP + H2O <=> 1-(5'-Phosphoribosyl)-5-formamido-4-imidazolecarboxamide (R01127, EC 3.5.4.10). Catalysed by phosphoribosylaminoimidazolecarboxamide formyltransferase / IMP cyclohydrolase: purH.

## Guanine ribonucleotide biosynthesis, IMP => GDP,GTP (module M00050, complete in this genome)
1. IMP => Xanthosine 5'-phosphate. IMP + NAD+ + H2O <=> Xanthosine 5'-phosphate + NADH + H+ (R01130, EC 1.1.1.205). Catalysed by IMP dehydrogenase: LH86_21635.
2. Xanthosine 5'-phosphate => GMP. ATP + Xanthosine 5'-phosphate + Ammonia <=> AMP + Diphosphate + GMP (R01230, EC 6.3.5.2). Catalysed by GMP synthase (glutamine-hydrolysing): guaA (LH86_21630). Alternatively: ATP + Xanthosine 5'-phosphate + L-Glutamine + H2O <=> AMP + Diphosphate + GMP + L-Glutamate (R01231, EC 6.3.5.2). Catalysed by GMP synthase (glutamine-hydrolysing): guaA.
3. GMP <=> GDP. ATP + GMP <=> ADP + GDP (R00332, EC 2.7.4.8). Catalysed by guanylate kinase: LH86_05430.
4. GDP <=> GTP. ATP + GDP <=> ADP + GTP (R00330, EC 2.7.4.6). Catalysed by nucleoside-diphosphate kinase: LH86_21700.

## Adenine ribonucleotide biosynthesis, IMP => ADP,ATP (module M00049, complete in this genome)
1. IMP => N6-(1,2-Dicarboxyethyl)-AMP. GTP + IMP + L-Aspartate <=> GDP + Orthophosphate + N6-(1,2-Dicarboxyethyl)-AMP (R01135, EC 6.3.4.4). Catalysed by adenylosuccinate synthase: LH86_07570.
2. N6-(1,2-Dicarboxyethyl)-AMP => AMP. N6-(1,2-Dicarboxyethyl)-AMP <=> Fumarate + AMP (R01083, EC 4.3.2.2). Catalysed by adenylosuccinate lyase: LH86_13305.
3. AMP <=> ADP. ATP + AMP <=> 2 ADP (R00127, EC 2.7.4.3). Catalysed by adenylate kinase: adk (LH86_21250).
4. ADP <=> ATP. ATP + NDP <=> ADP + Nucleoside triphosphate (R00331, EC 2.7.4.6). Catalysed by nucleoside-diphosphate kinase: LH86_21700.

## Deoxyribonucleotide biosynthesis, ADP/GDP/CDP/UDP => dATP/dGTP/dCTP/dUTP (module M00053, complete in this genome)
1. ADP => dADP. dADP + Thioredoxin disulfide + H2O <=> Thioredoxin + ADP (R02017, EC 1.17.4.1). Catalysed by ribonucleoside-diphosphate reductase alpha chain: LH86_00710, LH86_20035; ribonucleoside-diphosphate reductase beta chain: LH86_00715, LH86_20040.
2. dADP <=> dATP. ATP + dADP <=> ADP + dATP (R01137, EC 2.7.4.6). Catalysed by nucleoside-diphosphate kinase: LH86_21700.
3. New starting compound: GDP => dGDP. dGDP + Thioredoxin disulfide + H2O <=> GDP + Thioredoxin (R02019, EC 1.17.4.1). Catalysed by ribonucleoside-diphosphate reductase alpha chain: LH86_00710, LH86_20035; ribonucleoside-diphosphate reductase beta chain: LH86_00715, LH86_20040.
4. dGDP <=> dGTP. ATP + dGDP <=> ADP + dGTP (R01857, EC 2.7.4.6). Catalysed by nucleoside-diphosphate kinase: LH86_21700.
5. New starting compound: CDP => dCDP. dCDP + Thioredoxin disulfide + H2O <=> Thioredoxin + CDP (R02024, EC 1.17.4.1). Catalysed by ribonucleoside-diphosphate reductase alpha chain: LH86_00710, LH86_20035; ribonucleoside-diphosphate reductase beta chain: LH86_00715, LH86_20040.
6. dCDP => dCTP. ATP + dCDP <=> ADP + dCTP (R02326, EC 2.7.4.6). Catalysed by nucleoside-diphosphate kinase: LH86_21700.
7. New starting compound: UDP => dUDP. dUDP + Thioredoxin disulfide + H2O <=> Thioredoxin + UDP (R02018, EC 1.17.4.1). Catalysed by ribonucleoside-diphosphate reductase alpha chain: LH86_00710, LH86_20035; ribonucleoside-diphosphate reductase beta chain: LH86_00715, LH86_20040.
8. dUDP => dUTP. ATP + dUDP <=> ADP + dUTP (R02331, EC 2.7.4.6). Catalysed by nucleoside-diphosphate kinase: LH86_21700.

## Adenine ribonucleotide degradation, AMP => Urate (module M00958, partly present)
1. AMP => IMP. Reaction R00181. No gene is listed for this step.
2. IMP => Inosine. IMP + H2O <=> Inosine + Orthophosphate (R01126, EC 3.1.3.5, 3.1.3.-). Catalysed by 5'-nucleotidase: LH86_10960; 5'/3'-nucleotidase: surE (LH86_00975), LH86_11435; 5'-nucleotidase / UDP-sugar diphosphatase: ushA (LH86_21225); GMP/IMP 5'-nucleotidase: LH86_03745.
3. From the substrate of step 1: AMP => Adenosine. AMP + H2O <=> Adenosine + Orthophosphate (R00183, EC 3.1.3.5). Catalysed by 5'-nucleotidase: LH86_10960; 5'/3'-nucleotidase: surE, LH86_11435; 5'-nucleotidase / UDP-sugar diphosphatase: ushA.
4. Adenosine => Inosine. Adenosine + H2O <=> Inosine + Ammonia (R01560, EC 3.5.4.4). Catalysed by adenosine deaminase: LH86_14300; purine-nucleoside/S-methyl-5'-thioadenosine phosphorylase / adenosine deaminase: LH86_00330.
5. Inosine <=> Hypoxanthine. Inosine + Orthophosphate <=> Hypoxanthine + alpha-D-Ribose 1-phosphate (R01863, EC 2.4.2.1). Catalysed by purine-nucleoside phosphorylase: LH86_11885; purine-nucleoside phosphorylase: deoD (LH86_08575), deoD (LH86_19040); purine-nucleoside/S-methyl-5'-thioadenosine phosphorylase / adenosine deaminase: LH86_00330; purine/pyrimidine-nucleoside phosphorylase: LH86_10085.
6. Hypoxanthine => Xanthine. Reaction R01768 or R01769. No gene is listed for this step.
7. Xanthine => Urate. Reaction R02103 or R02107. No gene is listed for this step.

## Guanine ribonucleotide degradation, GMP => Urate (module M00959, partly present)
1. GMP => Guanosine. GMP + H2O <=> Guanosine + Orthophosphate (R01227, EC 3.1.3.5, 3.1.3.-). Catalysed by 5'-nucleotidase: LH86_10960; 5'/3'-nucleotidase: surE, LH86_11435; 5'-nucleotidase / UDP-sugar diphosphatase: ushA; GMP/IMP 5'-nucleotidase: LH86_03745.
2. Guanosine <=> Guanine. Guanosine + Orthophosphate <=> Guanine + alpha-D-Ribose 1-phosphate (R02147, EC 2.4.2.1). Catalysed by purine-nucleoside phosphorylase: LH86_11885; purine-nucleoside phosphorylase: deoD; purine-nucleoside/S-methyl-5'-thioadenosine phosphorylase / adenosine deaminase: LH86_00330; purine/pyrimidine-nucleoside phosphorylase: LH86_10085.
3. Guanine => Xanthine. Reaction R01676. No gene is listed for this step.
4. Xanthine => Urate. Reaction R02103 or R02107. No gene is listed for this step.

## Further reactions
- (S)-Allantoin <=> Allantoate. (S)-Allantoin + H2O <=> Allantoate (R02425, EC 3.5.2.5). Catalysed by allantoinase: LH86_09590.
- 1-(5'-Phosphoribosyl)-5-amino-4-imidazolecarboxamide <=> 5-Amino-4-imidazolecarboxyamide. 1-(5'-Phosphoribosyl)-5-amino-4-imidazolecarboxamide + Diphosphate <=> 5-Amino-4-imidazolecarboxyamide + 5-Phospho-alpha-D-ribose 1-diphosphate (R04378, EC 2.4.2.7). Catalysed by adenine phosphoribosyltransferase: LH86_21290.
- AMP => Adenine. AMP + H2O <=> Adenine + D-Ribose 5-phosphate (R00182, EC 3.2.2.4). Catalysed by AMP nucleosidase: LH86_18925; pyrimidine/purine-5'-nucleotide nucleosidase: LH86_01205.
- Adenine => Hypoxanthine. Adenine + H2O <=> Hypoxanthine + Ammonia (R01244, EC 3.5.4.2). Catalysed by adenine deaminase: LH86_08415.
- Hypoxanthine => IMP. IMP + Diphosphate <=> Hypoxanthine + 5-Phospho-alpha-D-ribose 1-diphosphate (R01132, EC 2.4.2.8). Catalysed by hypoxanthine phosphoribosyltransferase: LH86_04190, LH86_09160.
- Adenine <=> Deoxyadenosine. Deoxyadenosine + Orthophosphate <=> Adenine + 2-Deoxy-D-ribose 1-phosphate (R02557, EC 2.4.2.1). Catalysed by purine-nucleoside phosphorylase: LH86_11885; purine-nucleoside phosphorylase: deoD.
- dAMP <=> dADP. ATP + dAMP <=> ADP + dADP (R01547, EC 2.7.4.3). Catalysed by adenylate kinase: adk.
- dAMP <=> Deoxyadenosine. dAMP + H2O <=> Deoxyadenosine + Orthophosphate (R02088, EC 3.1.3.5, 3.1.3.89). Catalysed by 5'-nucleotidase: LH86_10960; 5'/3'-nucleotidase: surE, LH86_11435; 5'-deoxynucleotidase: LH86_20215; 5'-nucleotidase / UDP-sugar diphosphatase: ushA.
- Deoxyadenosine => Deoxyinosine. Deoxyadenosine + H2O <=> Deoxyinosine + Ammonia (R02556, EC 3.5.4.4). Catalysed by adenosine deaminase: LH86_14300.
- Deoxyinosine <=> Hypoxanthine. Deoxyinosine + Orthophosphate <=> Hypoxanthine + 2-Deoxy-D-ribose 1-phosphate (R02748, EC 2.4.2.1). Catalysed by purine-nucleoside phosphorylase: LH86_11885; purine-nucleoside phosphorylase: deoD.
- AMP <=> Adenine. AMP + Diphosphate <=> Adenine + 5-Phospho-alpha-D-ribose 1-diphosphate (R00190, EC 2.4.2.7). Catalysed by adenine phosphoribosyltransferase: LH86_21290.
- Inosine <=> IMP. ATP + Inosine <=> ADP + IMP (R01131, EC 2.7.1.73). Catalysed by inosine kinase: LH86_21240.
- Adenosine <=> Adenine. Adenosine + Orthophosphate <=> Adenine + alpha-D-Ribose 1-phosphate (R01561, EC 2.4.2.1). Catalysed by purine-nucleoside phosphorylase: LH86_11885; purine-nucleoside phosphorylase: deoD; purine-nucleoside/S-methyl-5'-thioadenosine phosphorylase / adenosine deaminase: LH86_00330; purine/pyrimidine-nucleoside phosphorylase: LH86_10085.
- Xanthine => Xanthosine 5'-phosphate. Xanthosine 5'-phosphate + Diphosphate <=> Xanthine + 5-Phospho-alpha-D-ribose 1-diphosphate (R02142, EC 2.4.2.22, 2.4.2.8). Catalysed by hypoxanthine phosphoribosyltransferase: LH86_04190, LH86_09160; xanthine phosphoribosyltransferase: LH86_09665.
- Xanthosine 5'-phosphate => Xanthosine. Xanthosine 5'-phosphate + H2O <=> Xanthosine + Orthophosphate (R02719, EC 3.1.3.5). Catalysed by 5'-nucleotidase: LH86_10960; 5'/3'-nucleotidase: surE, LH86_11435; 5'-nucleotidase / UDP-sugar diphosphatase: ushA.
- Xanthosine <=> Xanthine. Xanthosine + Orthophosphate <=> Xanthine + alpha-D-Ribose 1-phosphate (R02297, EC 2.4.2.1). Catalysed by purine-nucleoside phosphorylase: LH86_11885; purine-nucleoside phosphorylase: deoD; purine/pyrimidine-nucleoside phosphorylase: LH86_10085.
- (S)-Allantoin <=> (R)(-)-Allantoin (R03925, EC 5.1.99.3). Catalysed by allantoin racemase: LH86_09585.
- Allantoate => (S)-Ureidoglycine. Allantoate + H2O <=> (S)-Ureidoglycine + Ammonia + CO2 (R02423, EC 3.5.3.9). Catalysed by allantoate deiminase: LH86_09625.
- Oxalureate => Oxamate + Carbamoyl phosphate. Carbamoyl phosphate + Oxamate <=> Orthophosphate + Oxalureate (R02937, EC 2.1.3.5). Catalysed by oxamate carbamoyltransferase: LH86_09600.
- Carbamoyl phosphate => HCO3- + Ammonia. ATP + Ammonia + HCO3- <=> ADP + Carbamoyl phosphate + H2O (R00150, EC 2.7.2.2). Catalysed by carbamate kinase: LH86_02575.
- Oxamate => Oxalate + Ammonia. Oxamate + H2O <=> Oxalate + Ammonia (R11617, EC 3.5.1.126). Catalysed by oxamate amidohydrolase: LH86_09610.
- (S)-Ureidoglycine => Glycine + Oxalureate. (S)-Ureidoglycine + Glyoxylate <=> Glycine + Oxalureate (R10908, EC 2.6.1.112). Catalysed by (S)-ureidoglycine---glyoxylate transaminase: LH86_09620.
- P1,P4-Bis(5'-adenosyl)tetraphosphate => ADP. P1,P4-Bis(5'-adenosyl)tetraphosphate + H2O <=> 2 ADP (R00125, EC 3.6.1.41). Catalysed by bis(5'-nucleosyl)-tetraphosphatase (symmetrical): apaH (LH86_08830).
- ATP => AMP. ATP + H2O <=> AMP + Diphosphate (R00087, EC 3.6.1.9). Catalysed by nucleoside triphosphate diphosphatase: mazG (LH86_01140).
- ATP => 3',5'-Cyclic AMP. ATP <=> 3',5'-Cyclic AMP + Diphosphate (R00089, EC 4.6.1.1). Catalysed by adenylate cyclase, class 1: cyaA (LH86_06045).
- 3',5'-Cyclic AMP => AMP. 3',5'-Cyclic AMP + H2O <=> AMP (R00191, EC 3.1.4.53). Catalysed by 3',5'-cyclic-AMP phosphodiesterase: LH86_02180, LH86_15645.
- ATP => dATP. ATP + Formate <=> dATP + CO2 + H2O (R11634, EC 1.1.98.6). Catalysed by ribonucleoside-triphosphate reductase (formate): LH86_02645.
- GMP => IMP. IMP + Ammonia + NADP+ <=> GMP + NADPH + H+ (R01134, EC 1.7.1.7). Catalysed by GMP reductase: LH86_09070.
- GMP <=> Guanosine. ATP + Guanosine <=> ADP + GMP (R01228, EC 2.7.1.73). Catalysed by inosine kinase: LH86_21240.
- Guanine => GMP. GMP + Diphosphate <=> Guanine + 5-Phospho-alpha-D-ribose 1-diphosphate (R01229, EC 2.4.2.22, 2.4.2.8). Catalysed by hypoxanthine phosphoribosyltransferase: LH86_04190, LH86_09160; xanthine phosphoribosyltransferase: LH86_09665.
- dGTP => dGMP. dGTP + H2O <=> dGMP + Diphosphate (R01855, EC 3.6.1.-). Catalysed by XTP/dITP diphosphohydrolase: LH86_01930.
- dGMP <=> Deoxyguanosine. dGMP + H2O <=> Deoxyguanosine + Orthophosphate (R01968, EC 3.1.3.5, 3.1.3.89). Catalysed by 5'-nucleotidase: LH86_10960; 5'/3'-nucleotidase: surE, LH86_11435; 5'-deoxynucleotidase: LH86_20215; 5'-nucleotidase / UDP-sugar diphosphatase: ushA.
- dGMP <=> dGDP. ATP + dGMP <=> ADP + dGDP (R02090, EC 2.7.4.8). Catalysed by guanylate kinase: LH86_05430.
- N6-Succino-2-amino-2'-deoxyadenylate => dZMP. N6-Succino-2-amino-2'-deoxyadenylate <=> dZMP + Fumarate (R12851, EC 4.3.2.2). Catalysed by adenylosuccinate lyase: LH86_13305.
- dZMP => dZDP. dZMP + ATP <=> dZDP + ADP (R12852, EC 2.7.4.8). Catalysed by guanylate kinase: LH86_05430.
- dZDP => dZTP. dZDP + ATP <=> dZTP + ADP (R12853, EC 2.7.4.6). Catalysed by nucleoside-diphosphate kinase: LH86_21700.
- Deoxyguanosine <=> Guanine. Deoxyguanosine + Orthophosphate <=> Guanine + 2-Deoxy-D-ribose 1-phosphate (R01969, EC 2.4.2.1). Catalysed by purine-nucleoside phosphorylase: LH86_11885; purine-nucleoside phosphorylase: deoD.
- dGTP => Deoxyguanosine. dGTP + H2O <=> Deoxyguanosine + Triphosphate (R01856, EC 3.1.5.1). Catalysed by dGTPase: dgt (LH86_09295).
- GTP => GMP. GTP + H2O <=> GMP + Diphosphate (R00426, EC 3.6.1.9). Catalysed by nucleoside triphosphate diphosphatase: mazG.
- GTP => Guanosine 3'-diphosphate 5'-triphosphate. ATP + GTP <=> AMP + Guanosine 3'-diphosphate 5'-triphosphate (R00429, EC 2.7.6.5). Catalysed by GTP pyrophosphokinase: relA (LH86_01145); GTP diphosphokinase / guanosine-3',5'-bis(diphosphate) 3'-diphosphatase: LH86_05420.
- Guanosine 3'-diphosphate 5'-triphosphate <=> Guanosine 3',5'-bis(diphosphate). Guanosine 3'-diphosphate 5'-triphosphate + H2O <=> Guanosine 3',5'-bis(diphosphate) + Orthophosphate (R03409, EC 3.6.1.11, 3.6.1.40). Catalysed by exopolyphosphatase / guanosine-5'-triphosphate,3'-diphosphate pyrophosphatase: LH86_05925, LH86_16175, LH86_21525.
- Guanosine 3',5'-bis(diphosphate) <=> GDP. Guanosine 3',5'-bis(diphosphate) + H2O <=> GDP + Diphosphate (R00336, EC 3.1.7.2). Catalysed by GTP diphosphokinase / guanosine-3',5'-bis(diphosphate) 3'-diphosphatase: LH86_05420.
- GTP => 3',5'-Cyclic GMP. GTP <=> 3',5'-Cyclic GMP + Diphosphate (R00434, EC 4.6.1.1). Catalysed by adenylate cyclase, class 1: cyaA.
- GTP => dGTP. GTP + Formate <=> dGTP + CO2 + H2O (R11633, EC 1.1.98.6). Catalysed by ribonucleoside-triphosphate reductase (formate): LH86_02645.
- ITP => IDP. ITP + H2O <=> IDP + Orthophosphate (R00719, EC 3.6.1.73). Catalysed by inosine/xanthosine triphosphatase: yjjX (LH86_08625).
- IDP <=> ITP. ATP + IDP <=> ADP + ITP (R00722, EC 2.7.4.6). Catalysed by nucleoside-diphosphate kinase: LH86_21700.
- ITP => IMP. ITP + H2O <=> IMP + Diphosphate (R00720, EC 3.6.1.66). Catalysed by XTP/dITP diphosphohydrolase: LH86_01930; nucleoside triphosphate diphosphatase: mazG.
- ADP-ribose => D-Ribose 5-phosphate. ADP-ribose + H2O <=> AMP + D-Ribose 5-phosphate (R01054, EC 3.6.1.13, 3.6.1.-). Catalysed by ADP-ribose diphosphatase: nudF (LH86_02190); ADP compounds hydrolase: nudE (LH86_03735).
- alpha-D-Ribose 1-phosphate <=> D-Ribose 5-phosphate (R01057, EC 5.4.2.2, 5.4.2.7). Catalysed by phosphoglucomutase: LH86_11025; phosphopentomutase: LH86_03650, LH86_08570.
- XTP => Xanthosine 5'-phosphate. XTP + H2O <=> Xanthosine 5'-phosphate + Diphosphate (R02720, EC 3.6.1.66). Catalysed by XTP/dITP diphosphohydrolase: LH86_01930.
- dIDP <=> dITP. ATP + dIDP <=> ADP + dITP (R03530, EC 2.7.4.6). Catalysed by nucleoside-diphosphate kinase: LH86_21700.
- dITP => 2'-Deoxyinosine 5'-phosphate. dITP + H2O <=> 2'-Deoxyinosine 5'-phosphate + Diphosphate (R03531, EC 3.6.1.66). Catalysed by XTP/dITP diphosphohydrolase: LH86_01930.
- 2',3'-Cyclic AMP => 3'-AMP. 2',3'-Cyclic AMP + H2O <=> 3'-AMP (R03537, EC 3.1.4.16). Catalysed by 2',3'-cyclic-nucleotide 2'-phosphodiesterase / 3'-nucleotidase: cpdB (LH86_07680).
- 3'-AMP => Adenosine. 3'-AMP + H2O <=> Adenosine + Orthophosphate (R01562, EC 3.1.3.6). Catalysed by 2',3'-cyclic-nucleotide 2'-phosphodiesterase / 3'-nucleotidase: cpdB; 5'/3'-nucleotidase: surE, LH86_11435.
- 2',3'-Cyclic GMP => Guanosine 3'-phosphate. 2',3'-Cyclic GMP + H2O <=> Guanosine 3'-phosphate (R05135, EC 3.1.4.16). Catalysed by 2',3'-cyclic-nucleotide 2'-phosphodiesterase / 3'-nucleotidase: cpdB.
- Guanosine 3'-phosphate => Guanosine. Guanosine 3'-phosphate + H2O <=> Guanosine + Orthophosphate (R02148, EC 3.1.3.6). Catalysed by 2',3'-cyclic-nucleotide 2'-phosphodiesterase / 3'-nucleotidase: cpdB; 5'/3'-nucleotidase: surE, LH86_11435.
- Sulfate => Adenylyl sulfate. ATP + Sulfate <=> Diphosphate + Adenylyl sulfate (R00529, EC 2.7.7.4). Catalysed by sulfate adenylyltransferase subunit 1: cysN (LH86_01010); sulfate adenylyltransferase subunit 2: LH86_01015.
- Adenylyl sulfate => 3'-Phosphoadenylyl sulfate. ATP + Adenylyl sulfate <=> ADP + 3'-Phosphoadenylyl sulfate (R00509, EC 2.7.1.25). Catalysed by adenylylsulfate kinase: LH86_01005.

## Compounds on the reference map, across all species
ATP; ADP; CO2; Ammonia; AMP; GDP; Glycine; DNA; GTP; RNA; Glyoxylate; 3'-Phosphoadenylyl sulfate; Adenosine 3',5'-bisphosphate; Sulfate; L-Glutamine; ITP; Urea; IDP; D-Ribose 5-phosphate; 5-Phospho-alpha-D-ribose 1-diphosphate; IMP; dATP; GMP; Adenine; Carbamoyl phosphate; dADP; Oxalate; Adenosine; Adenylyl sulfate; Guanine; Hypoxanthine; dGTP; HCO3-; Inosine; ADP-ribose; Deoxyguanosine; dAMP; dGDP; dGMP; Urate; Xanthine; Guanosine; Allantoate; Deoxyadenosine; 3',5'-Cyclic AMP; (S)-Ureidoglycolate; alpha-D-Ribose 1-phosphate; Xanthosine 5'-phosphate; XTP; Oxalureate; 3',5'-Cyclic GMP; Guanosine 3',5'-bis(diphosphate); P1,P4-Bis(5'-adenosyl)tetraphosphate; P1,P4-Bis(5'-guanosyl) tetraphosphate; dIDP; dITP; 3'-AMP; Oxamate; Xanthosine; (S)-Ureidoglycine; (R)(-)-Allantoin; (S)-Allantoin; 2',3'-Cyclic AMP; N-Formiminoglycine; 5-Phosphoribosylamine; Aminoimidazole ribotide; Adenosine tetraphosphate; Inosine 5'-tetraphosphate; N6-(1,2-Dicarboxyethyl)-AMP; 5'-Phosphoribosylglycinamide; 5-Amino-4-imidazolecarboxyamide; 5'-Phosphoribosyl-N-formylglycinamide; P1,P4-Bis(5'-xanthosyl) tetraphosphate; Guanosine 3'-diphosphate 5'-triphosphate; 2-(Formamido)-N1-(5'-phosphoribosyl)acetamidine; 1-(5'-Phosphoribosyl)-5-amino-4-imidazolecarboxamide; 1-(5'-Phosphoribosyl)-5-formamido-4-imidazolecarboxamide; 1-(5-Phospho-D-ribosyl)-5-amino-4-imidazolecarboxylate; 1-(5'-Phosphoribosyl)-5-amino-4-(N-succinocarboxamide)-imidazole; 5-Aminoimidazole; Deoxyinosine; Urate-3-ribonucleoside; 5-Ureido-4-imidazole carboxylate; 5-Amino-4-imidazole carboxylate; Acetyl adenylate; Guanosine 3'-phosphate; 2',3'-Cyclic GMP; Imidazolone; 2'-Deoxyinosine 5'-phosphate; P1,P3-Bis(5'-adenosyl) triphosphate; 5'-Benzoylphosphoadenosine; 5'-Butyrylphosphoinosine; 5-Hydroxyisourate; 5-Hydroxy-2-oxo-4-ureido-2,5-dihydro-1H-imidazole-5-carboxylate; 5-Carboxyamino-1-(5-phospho-D-ribosyl)imidazole; N6-Succino-2-amino-2'-deoxyadenylate; dZMP; dZDP; dZTP; 8-Hydroxyadenine; 2,8-Dihydroxyadenine

## Modules complete in this genome
- De novo purine biosynthesis, PRPP + glutamine => IMP (M00048)
- Adenine ribonucleotide biosynthesis, IMP => ADP,ATP (M00049)
- Guanine ribonucleotide biosynthesis, IMP => GDP,GTP (M00050)
- Deoxyribonucleotide biosynthesis, ADP/GDP/CDP/UDP => dATP/dGTP/dCTP/dUTP (M00053)

## Related pathways
- Pentose phosphate pathway; Arginine biosynthesis; Alanine, aspartate and glutamate metabolism; Glycine, serine and threonine metabolism; Histidine metabolism; Glyoxylate and dicarboxylate metabolism; Thiamine metabolism; Riboflavin metabolism; Folate biosynthesis
